AGORA2 Enterococcus faecalis 7330245 2: Tyrosine metabolism
Organism: Enterococcus faecalis 7330245 2
5 reactions and 5 genes.

1. 3-Hydroxy-L-Tyrosine Carboxy-Lyase, EC 4.1.1.28
   L-dopa + proton => Carbon dioxide + Dopamine  (cytosol)
   Genes: 1151200.3.451.peg

2. prephenate dehydrogenase, EC 1.3.1.12
   Nicotinamide adenine dinucleotide + Prephenate => 3-(4-hydroxyphenyl)pyruvate + Carbon dioxide + Nicotinamide adenine dinucleotide - reduced  (cytosol)
   Genes: 1151200.3.1570_15.peg

3. Tyrosine Transaminase, EC 2.6.1.1, 2.6.1.5, 2.6.1.57, 2.6.1.9
   2-Oxoglutarate + L-tyrosine <=> 3-(4-hydroxyphenyl)pyruvate + L-glutamate  (cytosol)
   Genes: 1151200.3.2140_21.peg or 1151200.3.703_21.peg

4. PrephenateNADP+ oxidoreductase(decarboxylating), EC 1.3.1.13
   Nicotinamide adenine dinucleotide phosphate + Prephenate => 3-(4-hydroxyphenyl)pyruvate + Carbon dioxide + Nicotinamide adenine dinucleotide phosphate - reduced  (cytosol)
   Genes: Q9U_RS11325

5. L-Tyrosine Carboxy-Lyase, EC 4.1.1.25, 4.1.1.28
   proton + L-tyrosine => Carbon dioxide + Tyramine  (cytosol)
   Genes: 1151200.3.451.peg

Genes: 1151200.3.451.peg, 1151200.3.1570_15.peg, Q9U_RS11325, 1151200.3.2140_21.peg, 1151200.3.703_21.peg